One subsystem of . (ModelSEED/MicrobiomeNotebooks), a genome-scale metabolic model of Blautia sp. KLE 1732: 4 reactions and 2 genes.
The model file names no subsystems; reactions are grouped by the subsystem or pathway that their identifiers have in BiGG, VMH, KEGG or MetaCyc, so a group may be only a fragment of its pathway.

1. Propanoyl-CoA:carbon-dioxide ligase (ADP-forming), EC 6.4.1.3
   ATP + Propionyl-CoA + H2CO3 -> ADP + Phosphate + H+ + D-methylmalonyl-CoA  (cytosol)
   Genes: BOCJFA_09860

2. L-Isoleucine:2-oxoglutarate aminotransferase, EC 2.6.1.42
   2-Oxoglutarate + L-Isoleucine <-> L-Glutamate + 3MOP  (cytosol)
   Genes: BOCJFA_12810

3. L-Valine:2-oxoglutarate aminotransferase, EC 2.6.1.42, 2.6.1.6
   2-Oxoglutarate + L-Valine <-> L-Glutamate + 3-Methyl-2-oxobutanoate  (cytosol)
   Genes: BOCJFA_12810

4. L-Leucine:2-oxoglutarate aminotransferase, EC 2.6.1.42, 2.6.1.6, 2.6.1.67
   2-Oxoglutarate + L-Leucine <-> L-Glutamate + 4MOP  (cytosol)
   Genes: BOCJFA_12810

Genes: BOCJFA_09860, BOCJFA_12810

Subsystem: Valine, leucine and isoleucine degradation